Cardiolipin Biosynthesis CL(15:1(9Z)/16:1(9Z)/18:1(9Z)/23:1(9Z)) (SMP0011520, PW012378)

Organism: Saccharomyces cerevisiae
Category: Metabolic

Description:
The biosynthesis of cardiolipin (CL) begins in the endoplasmic reticulum. Glycerone phosphate interacts with an NADPH resulting in the release of NADP and glycerol 3-phosphate. Glycerol 3-phosphate reacts with glycerol-3-phosphate O-acyltransferase resulting in the release of 1-acyl-sn-glycerol 3-phosphate (lysophosphatidic acid or LysoPA). The resulting compound reacts with an acyl-CoA via lysophosphatidate acyltransferase, resulting in the release of a phosphatidic acid (PA or 1,2-diacyl-sn-glycerol 3-phosphate). Phosphatidic acid is transported to the mitochondrial outer membrane. Once in, it gets transported into the mitochondrial inner membrane. The phosphatidic acid reacts with cytidine triphosphate through a phosphatidate cytidyltransferase resulting in the release of a CDP-diacylglycerol (CDP-DG). The resulting compound reacts with a glycerol 3-phosphate through a CDP-diacylglycerol-glycerol-3-phosphate 3-phosphatidyltransferase resulting in the release of cytidine monophosphate and phosphatidylglycerophosphate (PGP). PGP reacts with phosphatidylglycerophosphatase GEP4 resulting in the release of phosphatidylglycerol (PG). PG reacts with a CDP-DG through a cardiolipin synthase resulting in the release of CL and cytidine monophosphate. Cardiolipin remodelling begins with the removal of an acyl chain to form 1-monolysocardiolipin (1-MLCL) via the lipase Cld1p. This is followed by the enzyme Taz1p transferring an acyl chain from a phospholipid (e.g. phosphatidylcholine) to reform cardiolipin.

Proteins:
Glycerol-3-phosphate O-acyltransferase 2 (GPT2, P36148); Glycerol-3-phosphate O-acyltransferase 1 (SCT1, P32784); acyl-CoA:lyso-phospholipid acyltransferase (ALE1, Q08548); Probable 1-acyl-sn-glycerol-3-phosphate acyltransferase (SLC1, P33333); Lipase 4 (TGL4, P36165); Lysophosphatidic acid:oleoyl-CoA acyltransferase 1 (LOA1, Q06508); Lipase 5 (TGL5, Q12043); CDP-diacylglycerol--glycerol-3-phosphate 3-phosphatidyltransferase (PGS1, P25578); Phosphatidate cytidylyltransferase, mitochondrial (TAM41, P53230); Phosphatidylglycerophosphatase GEP4, mitochondrial (GEP4, P38812); Protein UPS1, mitochondrial (UPS1, Q05776); Mitochondrial distribution and morphology protein 34 (MDM34, P53083); Phosphatidate cytidylyltransferase (CDS1, P38221); Mitochondrial distribution and morphology protein 35 (MDM35, O60200); Maintenance of mitochondrial morphology protein 1 (MMM1, P41800); Mitochondrial distribution and morphology protein 10 (MDM10, P18409); Mitochondrial distribution and morphology protein 12 (MDM12, Q92328); Cardiolipin synthase (CMP-forming) (CRD1, Q07560); lipase Cldp1 (CENPK1137D_3078, N1P9W4); transacylase Taz1p (CENPK1137D_1833, N1NWI7)

Metabolites:
(2E)-Hexadecenoyl-CoA; 1-MLCL(0:0/16:0/16:0/16:0); 1-palmitoylglycerol 3-phosphate; 2-MLCL(16:0/16:0/16:0/0:0); CDP-DG(15:1(9Z)/16:1(9Z)); CDP-DG(18:1(9Z)/23:1(9Z)); CL(15:1(9Z)/16:1(9Z)/18:1(9Z)/23:1(9Z)); Coenzyme A; Cytidine monophosphate; Cytidine triphosphate; Glycerol 3-phosphate; Glycerone phosphate; Hydrogen Ion; NADP; NADPH; PA(15:1(9Z)/16:1(9Z)); PG(15:1(9Z)/16:1(9Z)); PGP(15:1(9Z)/16:1(9Z)); Palmityl-CoA; Phosphate; Pyrophosphate; Water

Reactions:
1. Hydrogen Ion + Glycerone phosphate + NADPH => NADP + Glycerol 3-phosphate
2. (2E)-Hexadecenoyl-CoA + Glycerol 3-phosphate => Coenzyme A + 1-palmitoylglycerol 3-phosphate; enzyme: Glycerol-3-phosphate O-acyltransferase (GPT2, SCT1)
3. Palmityl-CoA + 1-palmitoylglycerol 3-phosphate => Coenzyme A + PA(15:1(9Z)/16:1(9Z)); enzyme: oleoyl-CoA: lysophosphatidate acyltransferase (LOA1, ALE1, TGL4, SLC1, TGL5)
4. Transport: PA(15:1(9Z)/16:1(9Z)) [Mitochondrial Outer Membrane] => PA(15:1(9Z)/16:1(9Z)) [Inner Membrane]; transporter: Ups1/Mdm35p heterodimer (UPS1, MDM35)
5. Transport: PA(15:1(9Z)/16:1(9Z)) [Endoplasmic Reticulum] => PA(15:1(9Z)/16:1(9Z)) [Mitochondrial Outer Membrane]; transporter: ERMES COMPLEX (MMM1, MDM12, MDM10, MDM34)
6. Cytidine triphosphate + Hydrogen Ion + PA(15:1(9Z)/16:1(9Z)) => Pyrophosphate + CDP-DG(15:1(9Z)/16:1(9Z)); enzyme: Phosphatidate cytidylyltransferase (CDS1, TAM41); EC 2.7.7.41
7. CDP-DG(15:1(9Z)/16:1(9Z)) + Glycerol 3-phosphate => Cytidine monophosphate + PGP(15:1(9Z)/16:1(9Z)) + Hydrogen Ion; enzyme: CDP-diacylglycerol--glycerol-3-phosphate 3-phosphatidyltransferase (PGS1); EC 2.7.8.5
8. Water + PGP(15:1(9Z)/16:1(9Z)) => PG(15:1(9Z)/16:1(9Z)) + Phosphate; enzyme: Phosphatidylglycerophosphatase GEP4, mitochondrial (GEP4); EC 3.1.3.27
9. CDP-DG(18:1(9Z)/23:1(9Z)) + PG(15:1(9Z)/16:1(9Z)) => Cytidine monophosphate + CL(15:1(9Z)/16:1(9Z)/18:1(9Z)/23:1(9Z)) + Hydrogen Ion; enzyme: Cardiolipin synthase (CMP-forming) (CRD1); EC 2.7.8.41
10. CL(15:1(9Z)/16:1(9Z)/18:1(9Z)/23:1(9Z)) => CL(15:1(9Z)/16:1(9Z)/18:1(9Z)/23:1(9Z)) (the change is not specified)
11. CL(15:1(9Z)/16:1(9Z)/18:1(9Z)/23:1(9Z)) => 1-MLCL(0:0/16:0/16:0/16:0); enzyme: lipase Cldp1 (CENPK1137D_3078)
12. 1-MLCL(0:0/16:0/16:0/16:0) => 2-MLCL(16:0/16:0/16:0/0:0)
13. 2-MLCL(16:0/16:0/16:0/0:0) => 2-MLCL(16:0/16:0/16:0/0:0) (the change is not specified)
14. 2-MLCL(16:0/16:0/16:0/0:0) => CL(15:1(9Z)/16:1(9Z)/18:1(9Z)/23:1(9Z)); enzyme: transacylase Taz1p (CENPK1137D_1833)